AGORA2 Enterococcus faecalis TX4244: Lysine metabolism
Organism: Enterococcus faecalis TX4244
11 reactions and 14 genes.

- N2-Acetyl-L-aminoadipyl-delta-phosphate + Nicotinamide adenine dinucleotide phosphate - reduced → N2-Acetyl-L-aminoadipate semialdehyde + Nicotinamide adenine dinucleotide phosphate + hydrogenphosphate in the cytosol. Lysine biosynthesis AAA pathway 2/AcetylCoA to Lysine, encoded by WP_002381968.1 or HMPREF9497_RS09020. MetaNetX MNXR22677.
- Water + Lysopine + Nicotinamide adenine dinucleotide phosphate ⇌ proton + L-lysine + Nicotinamide adenine dinucleotide phosphate - reduced + Pyruvate in the cytosol. N2-(D-1-carboxylethyl)-L-lysine:NADP+ oxidoreductase (L-lysine-forming), encoded by WP_002355848.1 or HMPREF9497_RS15300 or WP_002362189.1 or HMPREF9497_RS08500.
- proton + L-lysine → 1,5-Diaminopentane + Carbon dioxide in the cytosol. lysine decarboxylase (EC 4.1.1.18), no gene assigned. MetaNetX MNXR3346.
- L-Aspartate 4-semialdehyde + Pyruvate ⇌ 4-hydroxy-tetrahydrodipicolinate + Water + proton in the cytosol. 4-hydroxy-tetrahydrodipicolinate synthase, encoded by 749494.3.1113.peg.
- 4-hydroxy-tetrahydrodipicolinate + proton + Nicotinamide adenine dinucleotide - reduced ⇌ Water + Nicotinamide adenine dinucleotide + 2,3,4,5-Tetrahydrodipicolinate in the cytosol. 4-hydroxy-tetrahydrodipicolinate reductase, encoded by 749494.3.1418.peg.
- L-glutamate + Water + proton + 2,3,4,5-Tetrahydrodipicolinate → LL-2,6-Diaminoheptanedioate + 2-Oxoglutarate in the cytosol. L,L-diaminopimelate aminotransferase (irreversible), encoded by 749494.3.618.peg.
- LL-2,6-Diaminoheptanedioate ⇌ meso-2,6-Diaminoheptanedioate in the cytosol. diaminopimelate epimerase (EC 5.1.1.7), encoded by HMPREF9497_RS14155 or WP_002394664.1. MetaNetX MNXR1432.
- 2-Oxoglutarate + N6-Acetyl-LL-2,6-diaminoheptanedioate ⇌ N Acetyl L 2 amino 6 oxopimelate + L-glutamate in the cytosol. Acetyl-L,L-diaminopimelate aminotransferase (EC 2.6.1.-), encoded by 749494.3.619.peg. MetaNetX MNXR36038.
- Nicotinamide adenine dinucleotide + 2,3,4,5-Tetrahydrodipicolinate ⇌ 2,3-Dihydrodipicolinate + proton + Nicotinamide adenine dinucleotide - reduced in the cytosol. 2,3,4,5-Tetrahydrodipicolinate:NAD+ oxidoreductase, encoded by WP_002381057.1.
- 2,3-Dihydrodipicolinate + proton + Nicotinamide adenine dinucleotide phosphate - reduced → Nicotinamide adenine dinucleotide phosphate + 2,3,4,5-Tetrahydrodipicolinate in the cytosol. dihydrodipicolinate reductase (NADPH) (EC 1.3.1.26), encoded by WP_002381057.1. MetaNetX MNXR1556.
- Water + N6-Acetyl-LL-2,6-diaminoheptanedioate → LL-2,6-Diaminoheptanedioate + Acetate in the cytosol. N-acetyl-L,L-diaminopimelate deacetylase irreversible, encoded by 749494.3.2111_17.peg.

Genes: 749494.3.618.peg, 749494.3.1418.peg, 749494.3.1113.peg, WP_002381968.1, HMPREF9497_RS09020, 749494.3.619.peg, WP_002355848.1, HMPREF9497_RS15300, WP_002362189.1, HMPREF9497_RS08500, 749494.3.2111_17.peg, HMPREF9497_RS14155, WP_002394664.1, WP_002381057.1